C_beijerinckii_13821 (DriesClose/Validation-PaRMMoSaHN): (-)-dehydrodiconiferyl alcohol degradation
Organism: an organism or community that the file does not name
5 reactions and 3 genes.

reaction | equation | compartment | EC | gene rule | PMID
rxn01032_c0: Benzaldehyde:NAD+ oxidoreductase | H2O + NAD + Benzaldehyde <=> 2 H+ + NADH + Benzoate | cytosol | 1.2.1.29 | EGBHEG_04120 or EGBHEG_26430 or EGBHEG_26450 | -
rxn01918_c0: Gentisate aldehyde:NAD+ oxidoreductase | H2O + NAD + Gentisate aldehyde <=> 2 H+ + NADH + Gentisate | cytosol | 1.2.1.29 | EGBHEG_04120 or EGBHEG_26430 or EGBHEG_26450 | -
rxn01943_c0: 4-Hydroxyphenylacetaldehyde:NAD+ oxidoreductase | H2O + NAD + 4-Hydroxyphenylacetaldehyde <=> 2 H+ + NADH + 4-Hydroxyphenylacetate | cytosol | 1.2.1.29 | EGBHEG_04120 or EGBHEG_26430 or EGBHEG_26450 | -
rxn02364_c0: 3,4-Dihydroxyphenylacetaldehyde:NAD+ oxidoreductase | H2O + NAD + Protocatechuatealdehyde <=> 2 H+ + NADH + Homoprotocatechuate | cytosol | 1.2.1.29 | EGBHEG_04120 or EGBHEG_26430 or EGBHEG_26450 | -
rxn03550_c0: p-cumic aldehyde:NAD+ oxidoreductase | H2O + NAD + Cuminaldehyde <=> 2 H+ + NADH + p-Cumate | cytosol | 1.2.1.29 | EGBHEG_04120 or EGBHEG_26430 or EGBHEG_26450 | -